AGORA 1.03 Staphylococcus aureus subsp. aureus USA300_FPR3757: Galactose metabolism
Organism: Staphylococcus aureus subsp. aureus USA300_FPR3757
10 reactions and 9 genes.

reaction | equation | compartment | EC | gene rule | PMID
6-phospho-beta-galactosidase | H2O + Lactose 6-phosphate ⇌ 6-Phospho-D-galactose + D-glucose | cytosol | - | - | -
galactose-6-phosphate isomerase | 6-Phospho-D-galactose ⇌ D-Tagatose 6-phosphate | cytosol | - | g.1556.peg.1902 or g.1556.peg.1760 | -
Galactitol-1-phosphate dehydrogenase | Galactitol 1-phosphate + NAD+ ⇌ H+ + NADH + D-Tagatose 6-phosphate | cytosol | 1.1.1.251, 1.1.1. | g.1556.peg.2810 or g.1556.peg.2810 | -
6-phospho-beta-galactosidase | H2O + Lactose 6-phosphate → 6-Phospho-D-galactose + beta D-glucose | cytosol | - | g.1556.peg.1378 | -
2-dehydro-3-deoxy-6-phosphogalactonate aldolase | 2-Dehydro-3-deoxy-D-galactonate 6-phosphate ⇌ Glyceraldehyde 3-phosphate + pyruvate | cytosol | 4.1.2.21, 4.1.2.55 | g.1556.peg.2379 | -
Tagatose-bisphosphate aldolase | D-Tagatose 1,6-biphosphate ⇌ Dihydroxyacetone phosphate + Glyceraldehyde 3-phosphate | cytosol | 4.1.2.40 | g.1556.peg.1037 | -
Galactokinase | ATP + D-Galactose → ADP + (2R,3R,4S,5R,6R)-3,4,5-trihydroxy-6-(hydroxymethyl)oxan-2-yl phosphate + H+ | cytosol | - | - | -
UDPglucose-Hexose-1-Phosphate Uridylyltransferase | (2R,3R,4S,5R,6R)-3,4,5-trihydroxy-6-(hydroxymethyl)oxan-2-yl phosphate + UDPglucose ⇌ D-Glucose 1-phosphate + UDP-D-galactose(2-) | cytosol | 2.7.7.12 | - | -
UTP-Glucose-1-Phosphate Uridylyltransferase | D-Glucose 1-phosphate + H+ + UTP ⇌ Diphosphate + UDPglucose | cytosol | - | g.1556.peg.1734 | -
UDPglucose 4-Epimerase | UDPglucose ⇌ UDP-D-galactose(2-) | cytosol | 5.1.3.2 | g.1556.peg.1032 or g.1556.peg.815 | -

Genes: g.1556.peg.1378, g.1556.peg.2379, g.1556.peg.1902, g.1556.peg.1760, g.1556.peg.1734, g.1556.peg.2810, g.1556.peg.1037, g.1556.peg.1032, g.1556.peg.815